4-nitrotoluene degradation I in Phenylobacterium zucineum
Subsystem of Phenylobacterium-zucineum (paromita98/RECONSTRUCTION-OF-GENOME-SCALE-METABOLIC-MODEL), a genome-scale metabolic model of Phenylobacterium zucineum. It holds 5 reactions and 9 genes.

reaction | equation | compartment | EC | gene rule | PMID
Benzaldehyde:NAD+ oxidoreductase | H2O + NAD + Benzaldehyde ⇌ 2 H+ + NADH + Benzoate | cytosol | 1.2.1.29 | NC_011144_1_1842052_1843425 or NC_011144_1_2233759_2232326 or NC_011144_1_2827533_2826115 or NC_011144_1_3263179_3261734 | -
Gentisate aldehyde:NAD+ oxidoreductase | H2O + NAD + Gentisate aldehyde ⇌ 2 H+ + NADH + Gentisate | cytosol | 1.2.1.29 | NC_011144_1_1842052_1843425 or NC_011144_1_2233759_2232326 or NC_011144_1_2827533_2826115 or NC_011144_1_3263179_3261734 | -
4-Hydroxyphenylacetaldehyde:NAD+ oxidoreductase | H2O + NAD + 4-Hydroxyphenylacetaldehyde ⇌ 2 H+ + NADH + 4-Hydroxyphenylacetate | cytosol | 1.2.1.29 | NC_011144_1_1842052_1843425 or NC_011144_1_2233759_2232326 or NC_011144_1_2827572_2826115 or NC_011144_1_3263179_3261734 | -
3,4-Dihydroxyphenylacetaldehyde:NAD+ oxidoreductase | H2O + NAD + Protocatechuatealdehyde ⇌ 2 H+ + NADH + Homoprotocatechuate | cytosol | 1.2.1.3, 1.1.1.70 | NC_011144_1_1133377_1131989 or NC_011144_1_1842034_1843413 or NC_011144_1_2233684_2232263 or NC_011144_1_2827533_2826115 or NC_011144_1_3263137_3261725 | -
p-cumic aldehyde:NAD+ oxidoreductase | H2O + NAD + Cuminaldehyde ⇌ 2 H+ + NADH + p-Cumate | cytosol | 1.2.1.29 | NC_011144_1_1842052_1843425 or NC_011144_1_2233759_2232326 or NC_011144_1_2827533_2826115 or NC_011144_1_3263179_3261734 | -